One subsystem of 525897.5 (emmamglass/ProbioticsAndWomensHealth), a genome-scale metabolic model of Desulfomicrobium baculatum DSM 4028: 6 reactions and 7 genes.
The model file names no subsystems; reactions are grouped by the subsystem or pathway that their identifiers have in BiGG, VMH, KEGG or MetaCyc, so a group may be only a fragment of its pathway.
The model names genes by KEGG entries, such as dba:Dbac_1118. These are probably homologs, not this organism's own genes.

1. 6-Carboxyhexanoyl-Coa:L-Alanine C-Carboxyhexanoyltransferase (Decarboxylating), EC 2.3.1.47
   Pimeloyl-CoA + L-Alanine + H+ ⇌ 8-Amino-7-oxononanoate + CoA + CO2  (cytosol)
   Genes: dba:Dbac_1118

2. 7,8-diaminonanoate transaminase, EC 2.6.1.62
   S-Adenosyl-L-methionine + 8-Amino-7-oxononanoate ⇌ 7-8-Diaminononanoate + S-Adenosyl-4-methylthio-2-oxobutanoate  (cytosol)
   Genes: dba:Dbac_2718

3. 7,8-Diaminononanoate:carbon-dioxide cyclo-ligase, EC 6.3.3.3
   ATP + CO2 + 7-8-Diaminononanoate → Dethiobiotin + ADP + Phosphate + 3 H+  (cytosol)
   Genes: sgl:SG1466 or dba:Dbac_1117

4. Biotin:CoA ligase (AMP-forming), EC 6.2.1.11, 6.3.4.10, 6.3.4.11
   BIOT + ATP → Biotinyl-5-AMP + PPi  (cytosol)
   Genes: dba:Dbac_0872

5. Biotinyl-5'-AMP:apo-[carboxylase] ligase (AMP-forming), EC 6.3.4.10, 6.3.4.11, 6.3.4.15
   Apo-[carboxylase] + Biotinyl-5-AMP ⇌ Holo-[carboxylase] + AMP + 2 H+  (cytosol)
   Genes: dba:Dbac_0872

6. S-Adenosyl-L-Methionine:Malonyl-Coa O-Methyltransferase, EC 2.1.1.197
   S-Adenosyl-L-methionine + Malonyl-CoA ⇌ Malonyl-CoA methyl ester + S-Adenosyl-homocysteine  (cytosol)
   Genes: jaz:YQ44_22805 or achr:C2U31_16290

Subsystem: Biotin metabolism